Organism: Pseudomonas monteilii QM
Category: Metabolite Pathway / Metabolic
Propagated by homology from SMP0000983

Summary
The glyoxylate cycle starts with the interaction of Acetyl-Coa with a water molecule and Oxalacetic acid interact through a Citrate synthase resulting in a release of a coenzyme a and citric acid. The citric acid gets dehydrated through a citrate hydro-lyase resulting in the release of a water molecule and cis-Aconitic acid. The cis-Aconitic acid is then hydrated in an reversible reaction through an aconitate hydratase resulting in an Isocitric acid. The isocitric acid then interacts in a reversible reaction through isocitrate lyase resulting in the release of a succinic acid and a glyoxylic acid. The glyoxylic acid then reacts in a reversible reaction with an acetyl-coa, and a water molecule in a reversible reaction, resulting in a release of a coenzyme A, a hydrogen ion and an L-malic acid. The L-malic acid interacts in a reversible reaction through a NAD driven malate dehydrogenase resulting in the release of NADH, a hydrogen ion and an Oxalacetic acid.

Pathway: Secondary Metabolites: Glyoxylate Cycle (SMP0449817)